1496.3128.PATRIC.KEGGprot.bhi (csbl/cdifficile_diet_interactions): Pantothenate and CoA biosynthesis
Organism: an organism or community that the file does not name
13 reactions and 13 genes.
The model file names no subsystems; reactions are grouped by the subsystem or pathway that their identifiers have in BiGG, VMH, KEGG or MetaCyc, so a group may be only a fragment of its pathway.
The model names genes by KEGG entries, such as cdc:CD196_3256. These are probably homologs, not this organism's own genes.

1. CoA:apo-[acyl-carrier-protein] pantetheinephosphotransferase, EC 2.7.8.-, 2.7.8.7
   apo-ACP + CoA <-> Adenosine 3-5-bisphosphate + ACP  (cytosol)
   Genes: cdc:CD196_3256 or ahg:AHOG_18560

2. ATP:pantothenate 4'-phosphotransferase, EC 2.7.1.33, 2.7.1.34
   Pantetheine + ATP <-> Phosphopantetheine + ADP + H+  (cytosol)
   Genes: cdc:CD196_3346

3. Pantetheine-Phosphate Adenylyltransferase, EC 2.7.7.3
   ATP + Phosphopantetheine -> Dephospho-CoA + PPi  (cytosol)
   Genes: cdf:CD630_25580

4. Dephospho-Coa Kinase, EC 2.7.1.24
   ATP + Dephospho-CoA -> ADP + CoA + H+  (cytosol)
   Genes: acry:AC20117_18105 or cdc:CD196_0987

5. ATP:pantothenate 4'-phosphotransferase, EC 2.7.1.33
   PAN + ATP <-> 4-phosphopantothenate + ADP + H+  (cytosol)
   Genes: cdc:CD196_3346

6. (R)-4'-Phosphopantothenate:L-Cysteine Ligase, EC 6.3.2.5
   4-phosphopantothenate + CTP + L-Cysteine -> PPi + CMP + 2 H+ + (R)-4'-Phosphopantothenoyl-L-cysteine  (cytosol)
   Genes: gac:GACE_1883 or cdc:CD196_2426

7. ATP:pantothenate 4'-phosphotransferase, EC 2.7.1.33
   N-Pantothenoylcysteine + ATP <-> (R)-4'-Phosphopantothenoyl-L-cysteine + ADP + H+  (cytosol)
   Genes: cdc:CD196_3346

8. N-[(R)-4'-Phosphopantothenoyl]-L-cysteine carboxy-lyase, EC 4.1.1.36
   (R)-4'-Phosphopantothenoyl-L-cysteine + H+ -> CO2 + Phosphopantetheine  (cytosol)
   Genes: gac:GACE_1883 or cdc:CD196_2426

9. Acetolactate Synthase, EC 2.2.1.6
   2 Pyruvate + H+ -> ALCTT + CO2  (cytosol)
   Genes: cdc:CD196_1437

10. 2,3-Dihydroxy-3-Methylbutanoate:Nadp+ Oxidoreductase (Isomerizing), EC 1.1.1.86
   NADPH + H+ + ALCTT <-> NADP + 2,3-Dihydroxy-isovalerate  (cytosol)
   Genes: cdc:CD196_1436

11. 2,3-Dihydroxy-3-methylbutanoate hydro-lyase, EC 4.2.1.9
   2,3-Dihydroxy-isovalerate -> H2O + 3-Methyl-2-oxobutanoate  (cytosol)
   Genes: cdc:CD196_1884

12. 3-CH3-2-OXOBUTANOATE-OH-CH3-XFER-RXN, EC 2.1.2.11
   H2O + 3-Methyl-2-oxobutanoate + 5-10-Methylenetetrahydrofolate <-> 2-Dehydropantoate + Tetrahydrofolate  (cytosol)
   Genes: cdc:CD196_1385

13. (R)-Pantoate:NADP+ 2-oxidoreductase, EC 1.1.1.169
   NADP + Pantoate <-> NADPH + H+ + 2-Dehydropantoate  (cytosol)
   Genes: cdc:CD196_0201

Genes: cdc:CD196_3256, ahg:AHOG_18560, cdc:CD196_3346, cdf:CD630_25580, acry:AC20117_18105, cdc:CD196_0987, cdc:CD196_1385, cdc:CD196_1437, gac:GACE_1883, cdc:CD196_2426, cdc:CD196_0201, cdc:CD196_1884, cdc:CD196_1436